Path2Models BMID000000140926: Citrate cycle (TCA cycle)
Organism: Geobacter metallireducens (strain GS-15 / ATCC 53774 / DSM 7210)
26 reactions and 59 genes.
The model assigns no subsystems; reactions are grouped by the KEGG pathway of their KEGG reaction, so a group may be only a fragment of its pathway. Arrows are two-way because the pipeline did not curate directions.

1. oxalosuccinate carboxy-lyase (2-oxoglutarate-forming) (MNXR5404_i), EC 1.1.1.41, 1.1.1.42, 4.1.1.-
   H(+) + oxalatosuccinate(3-) <-> CO(2) + 2-oxoglutarate  (intracellular)
   Genes: Gmet_1359 or MetaCyc_GHNY_1379_MONOMER

2. 2-oxoglutarate:ferredoxin oxidoreductase (decarboxylating) (MNXR3972_i), EC 1.2.7.3
   2 H(+) + CO(2) + 2 reduced ferredoxin + succinyl-CoA(5-) <-> CoA + 2 oxidized ferredoxin + 2-oxoglutarate  (intracellular)
   Genes: Gmet_1306 or Gmet_1307 or Gmet_1308 or Gmet_1309 or Gmet_1361 or Gmet_1362 or Gmet_1363 or Gmet_1364 or Gmet_1896 or Gmet_2764 or Gmet_2766 or Gmet_2769

3. R00621 (MNXR59171_i), EC 1.2.4.2
   2 H(+) + 2-oxoglutarate + Thiamine diphosphate <-> CO(2) + 3-Carboxy-1-hydroxypropyl-ThPP  (intracellular)
   Genes: Gmet_2769 or Gmet_1306 or Gmet_1307 or Gmet_1308 or Gmet_1309 or Gmet_1361 or Gmet_1362 or Gmet_1363 or Gmet_1364 or Gmet_1896 or Gmet_2764 or Gmet_2766

4. R03316 (MNXR59473_i), EC 1.2.4.2
   [Dihydrolipoyllysine-residue succinyltransferase] S-succinyldihydrolipoyllysine + Thiamine diphosphate <-> 3-Carboxy-1-hydroxypropyl-ThPP + Enzyme N6-(lipoyl)lysine  (intracellular)
   Genes: Gmet_2769 or Gmet_1306 or Gmet_1307 or Gmet_1308 or Gmet_1309 or Gmet_1361 or Gmet_1362 or Gmet_1363 or Gmet_1364 or Gmet_1896 or Gmet_2764 or Gmet_2766

5. R03270 (MNXR59470_i), EC 1.2.4.1
   H(+) + [Dihydrolipoyllysine-residue acetyltransferase] S-acetyldihydrolipoyllysine + Thiamine diphosphate <-> 2-Hydroxyethyl-ThPP + Enzyme N6-(lipoyl)lysine  (intracellular)
   Genes: Gmet_2509 or Gmet_2510 or Gmet_2753 or Gmet_2760 or Gmet_1896 or Gmet_2511 or Gmet_2752 or Gmet_2764

6. pyruvate:thiamin diphosphate acetaldehydetransferase (decarboxylating) (MNXR59103_i), EC 1.2.4.1, 2.2.1.6, 4.1.1.1
   H(+) + H(+) + pyruvate + Thiamine diphosphate <-> CO(2) + 2-Hydroxyethyl-ThPP  (intracellular)
   Genes: Gmet_2509 or Gmet_2510 or Gmet_2753 or Gmet_2760 or Gmet_1260 or Gmet_1261 or Gmet_1896 or Gmet_2511 or Gmet_2752 or Gmet_2764

7. GTP:oxaloacetate carboxy-lyase (adding GTP;phosphoenolpyruvate-forming) (MNXR55831_i), EC 4.1.1.32
   H(+) + oxaloacetate + GTP <-> CO(2) + GDP(2-) + phosphoenolpyruvate  (intracellular)
   Genes: Gmet_2638 or Gmet_0304 or Gmet_3169 or MetaCyc_GHNY_2676_MONOMER

8. ITP:oxaloacetate carboxy-lyase (adding ITP; phosphoenolpyruvate-forming) (MNXR57656_i), EC 4.1.1.32, 4.1.1.49
   H(+) + CO(2) + phosphoenolpyruvate + IDP <-> ITP(3-) + oxaloacetate  (intracellular)
   Genes: Gmet_2638 or Gmet_0304 or Gmet_3169

9. Succinate:CoA ligase (IDP-forming) (MNXR59181_i), EC 6.2.1.4
   H(+) + phosphate + IDP + succinyl-CoA(5-) <-> CoA + succinate(2-) + ITP(3-)  (intracellular)
   Genes: Gmet_0729 or Gmet_0730 or Gmet_2068 or Gmet_2069 or Gmet_2260 or Gmet_2261

10. Succinate:CoA ligase (ADP-forming) (MNXR4958_i), EC 6.2.1.4, 6.2.1.5
   ADP + phosphate + succinyl-CoA(5-) <-> CoA + succinate(2-) + ATP  (intracellular)
   Genes: Gmet_0729 or Gmet_0730 or Gmet_2068 or Gmet_2069 or Gmet_2260 or Gmet_2261

11. Succinate:CoA ligase (GDP-forming) (MNXR55927_i), EC 6.2.1.4
   H(+) + CoA + succinate(2-) + GTP <-> GDP(2-) + phosphate + succinyl-CoA(5-)  (intracellular)
   Genes: Gmet_0729 or Gmet_0730 or Gmet_2068 or Gmet_2069 or Gmet_2260 or Gmet_2261

12. succinyl-CoA:enzyme N6-(dihydrolipoyl)lysine S-succinyltransferase (MNXR15076_i), EC 2.3.1.61
   dihydrolipoylprotein + succinyl-CoA(5-) <-> CoA + [Dihydrolipoyllysine-residue succinyltransferase] S-succinyldihydrolipoyllysine  (intracellular)
   Genes: Gmet_2766 or Gmet_1306 or Gmet_1307 or Gmet_1308 or Gmet_1309 or Gmet_1361 or Gmet_1362 or Gmet_1363 or Gmet_1364 or Gmet_1896 or Gmet_2764 or Gmet_2769

13. Succinate:ubiquinone oxidoreductase (MNXR35686_i), EC 1.3.5.1
   succinate(2-) + Ubiquinone <-> Ubiquinol + fumarate(2-)  (intracellular)
   Genes: Gmet_0308 or Gmet_0309 or Gmet_0310 or Gmet_2395 or Gmet_2396 or Gmet_2397

14. (S)-malate hydro-lyase (fumarate-forming) (MNXR2338_i), EC 4.2.1.2
   H2O + fumarate(2-) <-> (S)-malate  (intracellular)
   Genes: Gmet_2570 or MetaCyc_GHNY_2608_MONOMER or MetaCyc_GHNY_3128_MONOMER

15. (S)-malate:NAD+ oxidoreductase (MNXR3464_i), EC 1.1.1.299, 1.1.1.37, 1.1.1.38
   H(+) + NADH(2-) + oxaloacetate <-> NAD(+) + (S)-malate  (intracellular)
   Genes: Gmet_1360 or MetaCyc_GHNY_1380_MONOMER

16. enzyme N6-(dihydrolipoyl)lysine:NAD+ oxidoreductase (MNXR60456_i), EC 1.8.1.4
   H(+) + NADH(2-) + Enzyme N6-(lipoyl)lysine <-> dihydrolipoylprotein + NAD(+)  (intracellular)
   Genes: Gmet_1896 or Gmet_2764 or Gmet_1306 or Gmet_1307 or Gmet_1308 or Gmet_1309 or Gmet_1361 or Gmet_1362 or Gmet_1363 or Gmet_1364 or Gmet_2766 or Gmet_2769 or Gmet_2509 or Gmet_2510 or Gmet_2511 or Gmet_2752 or Gmet_2753 or Gmet_2760

17. acetyl-CoA:enzyme N6-(dihydrolipoyl)lysine S-acetyltransferase (MNXR15075_i), EC 2.3.1.12
   dihydrolipoylprotein + acetyl-CoA(4-) <-> CoA + [Dihydrolipoyllysine-residue acetyltransferase] S-acetyldihydrolipoyllysine  (intracellular)
   Genes: Gmet_2511 or Gmet_2752 or Gmet_1896 or Gmet_2509 or Gmet_2510 or Gmet_2753 or Gmet_2760 or Gmet_2764

18. Isocitrate:NAD+ oxidoreductase (decarboxylating) (MNXR31728_i), EC 1.1.1.286, 1.1.1.41
   NAD(+) + isocitrate(3-) <-> NADH(2-) + CO(2) + 2-oxoglutarate  (intracellular)
   Genes: Gmet_1359

19. ATP:oxaloacetate carboxy-lyase (transphosphorylating;phosphoenolpyruvate-forming) (MNXR4383_i), EC 4.1.1.49
   CO(2) + ADP + phosphoenolpyruvate <-> ATP + oxaloacetate  (intracellular)
   Genes: Gmet_3169 or Gmet_0304 or Gmet_2638 or MetaCyc_GHNY_3214_MONOMER

20. acetyl-CoA:oxaloacetate C-acetyltransferase (thioester-hydrolysing) (MNXR1298_i), EC 2.3.3.1, 2.3.3.3, 4.1.3.7
   H2O + acetyl-CoA(4-) + oxaloacetate <-> H(+) + CoA + citrate  (intracellular)
   Genes: Gmet_1124 or Gmet_2689 or MetaCyc_GHNY_1133_MONOMER or MetaCyc_GHNY_2727_MONOMER

21. citrate hydro-lyase (cis-aconitate-forming) (MNXR443_i), EC 4.2.1.3, 4.2.1.4
   H2O + cis-aconitate(3-) <-> citrate  (intracellular)
   Genes: Gmet_1016 or Gmet_1912 or Gmet_2763 or MetaCyc_GHNY_1024_MONOMER or MetaCyc_GHNY_1948_MONOMER or MetaCyc_GHNY_2801_MONOMER

22. acetyl-CoA:oxaloacetate C-acetyltransferase [(pro-S)-carboxymethyl-forming, ADP-phosphorylating] (MNXR389_i), EC 2.3.3.8, 4.1.3.6
   CoA + citrate + ATP <-> acetyl-CoA(4-) + oxaloacetate + ADP + phosphate  (intracellular)
   Genes: Gmet_1124 or Gmet_2689 or MetaCyc_GHNY_306_MONOMER

23. pyruvate:ferredoxin 2-oxidoreductase (CoA-acetylating) (MNXR56605_i), EC 1.2.7.-, 1.2.7.1
   H(+) + CO(2) + reduced ferredoxin + acetyl-CoA(4-) <-> CoA + oxidized ferredoxin + pyruvate  (intracellular)
   Genes: Gmet_1896 or Gmet_2509 or Gmet_2510 or Gmet_2511 or Gmet_2752 or Gmet_2753 or Gmet_2760 or Gmet_2764 or Gmet_3419 or MetaCyc_GHNY_1325_MONOMER

24. Pyruvate:carbon-dioxide ligase (ADP-forming) (MNXR4112_i), EC 6.4.1.1
   pyruvate + ATP + bicarbonate <-> H(+) + oxaloacetate + ADP + phosphate  (intracellular)
   Genes: Gmet_0816 or MetaCyc_GHNY_823_MONOMER

25. Isocitrate:NADP+ oxidoreductase (MNXR35657_i), EC 1.1.1.42
   H(+) + oxalatosuccinate(3-) + NADPH <-> NADP(+) + isocitrate(3-)  (intracellular)
   Genes: Gmet_1359

26. isocitrate hydro-lyase (cis-aconitate-forming) (MNXR30609_i), EC 4.2.1.3
   H2O + cis-aconitate(3-) <-> isocitrate(3-)  (intracellular)
   Genes: Gmet_1016 or Gmet_1912 or Gmet_2763